# Cardiolipin Biosynthesis CL(i-12:0/i-16:0/i-18:0/23:0) (SMP0442849)

Organism: Homo sapiens
Category: Metabolite Pathway / Metabolic

## Summary
Cardiolipin (CL) is an important component of the inner mitochondrial membrane where it constitutes about 20% of the total lipid composition. It is essential for the optimal function of numerous enzymes that are involved in mitochondrial energy metabolism (Wikipedia). Cardiolipin biosynthesis occurs mainly in the mitochondria, but there also exists an alternative synthesis route for CDP-diacylglycerol that takes place in the endoplasmic reticulum. This second route may supplement this pathway. All membrane-localized enzymes are coloured dark green in the image. First, dihydroxyacetone phosphate (or glycerone phosphate) from glycolysis is used by the cytosolic enzyme glycerol-3-phosphate dehydrogenase [NAD(+)] to synthesize sn-glycerol 3-phosphate. Second, the mitochondrial outer membrane enzyme glycerol-3-phosphate acyltransferase esterifies an acyl-group to the sn-1 position of sn-glycerol 3-phosphate to form 1-acyl-sn-glycerol 3-phosphate (lysophosphatidic acid or LPA). Third, the enzyme 1-acyl-sn-glycerol-3-phosphate acyltransferase converts LPA into phosphatidic acid (PA or 1,2-diacyl-sn-glycerol 3-phosphate) by esterifying an acyl-group to the sn-2 position of the glycerol backbone. PA is then transferred to the inner mitochondrial membrane to continue cardiolipin synthesis. Fourth, magnesium-dependent phosphatidate cytidylyltransferase catalyzes the conversion of PA into CDP-diacylglycerol. Fifth, CDP-diacylglycerol--glycerol-3-phosphate 3-phosphatidyltransferase synthesizes phosphatidylglycerophosphate (PGP). Sixth, phosphatidylglycerophosphatase and protein-tyrosine phosphatase dephosphorylates PGP to form phosphatidylglycerol (PG). Last, cardiolipin synthase catalyzes the synthesis of cardiolipin by transferring a phosphatidyl group from a second CDP-diacylglycerol to PG. It requires a divalent metal cation cofactor.

## References
PMID 16678169, PMID 21173190, PMID 22409430, PMID 16460752, PMID 24549054, PMID 7772607, PMID 14702039, PMID 17974005